Xenobiotics metabolism in Streptococcus mutans TCI 268
Subsystem of AGORA2 Streptococcus mutans TCI 268, a genome-scale metabolic model of Streptococcus mutans TCI 268, version 2.01. It holds 27 reactions and 17 genes.

reaction | equation | compartment | EC | gene rule | PMID
APOR: alcophosphamide:NAD+ oxidoreductase | Aldophosphamide + proton + Nicotinamide adenine dinucleotide - reduced <=> Alcophosphamide + Nicotinamide adenine dinucleotide | cytosol | - | KC3_RS0108070 or KC3_RS0100605 | -
CBZALDDH: 2-carboxybenzaldehyde dehydrogenase | Water + Nicotinamide adenine dinucleotide + o-Formylbenzoic acid <=> 2 proton + Nicotinamide adenine dinucleotide - reduced + Phthalate | cytosol | - | KC3_RS0104280 or I6L88_RS04405 [WP_002263802.1] | -
CLPOR: cis-3-Chloro-2-propene-1-ol:NAD+ oxidoreductase | cis-3-Chloro-2-propene-1-ol + Nicotinamide adenine dinucleotide <=> cis-3-Chloroallyl aldehyde + proton + Nicotinamide adenine dinucleotide - reduced | cytosol | - | KC3_RS0108070 or KC3_RS0100605 | -
CMZNH: Cyromazine hydrolase | Cyclopropylmelamine + Water + proton <=> N-Cyclopropylammeline + Ammonium | cytosol | - | KC3_RS0107995 | -
CPAMLNH: N-Cyclopropylammeline Hydrolase | N-Cyclopropylammeline + Water + proton <=> N-Cyclopropylammelide + Ammonium | cytosol | - | KC3_RS0107995 | -
CPALDH: N-Cyclopropylammelide Hydrolase | N-Cyclopropylammelide + Water + proton <=> Cyanuric acid + Cyclopropylamine | cytosol | - | KC3_RS0107995 | -
DCMTHCL: Dichloromethane chloride-lyase (chloride-hydrolysing) | Dichloromethane + Water <=> 2 Hydrochloric Acid + formaldehyde | cytosol | - | KC3_RS0104555 or WP_002262290.1 | -
FALDOR: formaldehyde:NAD+ oxidoreductase (mycothiol-formylating) | formaldehyde + Mycothiol + Nicotinamide adenine dinucleotide <=> proton + Nicotinamide adenine dinucleotide - reduced + S-Formylmycothiol | cytosol | - | KC3_RS0104280 or I6L88_RS04405 [WP_002263802.1] | -
DOFCAH: 5-deoxy-5-fluorocytidine aminohydrolase | 5-Deoxy-5-fluorocytidine + Water + proton <=> 5-Deoxy-5-fluorouridine + Ammonium | cytosol | - | KC3_RS0102450 | -
FASPH: N-Formimino-L-aspartate hydroxylase | N-Formimino-L-aspartate <=> Water + Imidazolone acetate | cytosol | - | KC3_RS0105330 | -
FUMNPRT: 5-fluorouridine monophosphate:diphosphate phospho-alpha-D-ribosyl-transferase | 5-Fluorouracil + proton + 5-Phospho-alpha-D-ribose 1-diphosphate <=> 5-Fluorouridine monophosphate + Diphosphate | cytosol | - | KC3_RS0100180 or purF [WP_002263130.1] | -
HCHAH: 2-Hydroxy-cyclohexan-1-one amidohydrolase | epsilon-Caprolactam + Water <=> 6-Aminohexanoate | cytosol | - | KC3_RS0105330 | -
HMR_7038: Trichloroethanol:NAD+ Oxidoreductase | Chloral Hydrate + proton + Nicotinamide adenine dinucleotide - reduced => Trichloroethanol + Water + Nicotinamide adenine dinucleotide | cytosol | 1.1.1.1 | KC3_RS0108070 or KC3_RS0100605 | -
HMSALDOR: 4-Hydroxymethylsalicylaldehyde: NAD+ Oxidoreductase | 2-Hydroxy-4-hydroxymethyl-benzaldehyde + Water + Nicotinamide adenine dinucleotide <=> 4-Hydroxymethylsalicylate + 2 proton + Nicotinamide adenine dinucleotide - reduced | cytosol | - | KC3_RS0104280 or I6L88_RS04405 [WP_002263802.1] | -
HNALDOR: 1-Hydroxy-2-naphthaldehyde: NAD+ Oxidoreductase | 1-Hydroxy-2-naphthaldehyde + Water + Nicotinamide adenine dinucleotide <=> 1-Hydroxy-2-naphthoate + 2 proton + Nicotinamide adenine dinucleotide - reduced | cytosol | - | KC3_RS0104280 or I6L88_RS04405 [WP_002263802.1] | -
HOCHCCOAH: 2-hydroxy-6-oxocyclohexane-1-carbonyl-CoA hydrolase (decyclizing) | 6-Oxo-2-hydroxycyclohexane-1-carboxyl-CoA + Water <=> 3-Hydroxypimelyl-CoA + proton | cytosol | - | WP_002265175.1 or KC3_RS0100480 | -
HPTHOOR: 4-hydroxy-5-phenyltetrahydro-1,3-oxazin-2-one:NAD+ oxidoreductase | 4-Hydroxy-5-phenyltetrahydro-1,3-oxazin-2-one + Nicotinamide adenine dinucleotide <=> 5-Phenyl-1,3-oxazinane-2,4-dione + proton + Nicotinamide adenine dinucleotide - reduced | cytosol | - | KC3_RS0100605 or KC3_RS0108070 | -
IPBET: 3-Isopropylbut-3-enoyl-CoA thioesterase | 3-Isopropylbut-3-enoyl-CoA + Water <=> 3-Isopropylbut-3-enoic acid + Coenzyme A + 2 proton | cytosol | - | KC3_RS0100480 or WP_002265175.1 | -
KCHCCOAH: 2-Ketocyclohexane-1-carboxyl-CoA Hydrolase | 2-Oxocyclohexane-1-carbonyl-CoA + Water <=> 2 proton + Pimeloyl-CoA | cytosol | - | WP_002265175.1 or KC3_RS0100480 | -
MDOCPPT: ATP:5-methyldeoxycytidine-5-phosphate phosphotransferase | ATP + Deoxy-5-methylcytidylate <=> 5-Methyldeoxycytidine diphosphate + ADP | cytosol | - | WP_002268374.1 | -
MSALDOR: 3-Methylsalicylaldehyde: NAD+ Oxidoreductase | Water + 2-Hydroxy-3-methylbenzaldehyde + Nicotinamide adenine dinucleotide <=> 3-Methylsalicylate + 2 proton + Nicotinamide adenine dinucleotide - reduced | cytosol | - | KC3_RS0104280 or I6L88_RS04405 [WP_002263802.1] | -
NPTHALDOR: 1-Naphthaldehyde: NAD+ Oxidoreductase | 1-Naphthaldehyde + Water + Nicotinamide adenine dinucleotide <=> alpha-Naphthoic acid + 2 proton + Nicotinamide adenine dinucleotide - reduced | cytosol | - | I6L88_RS04405 [WP_002263802.1] or KC3_RS0104280 | -
NPTHLTOR: 2-Naphthaldehyde: NAD+ Oxidoreductase | 2-Naphthaldehyde + Water + Nicotinamide adenine dinucleotide <=> beta-Naphthoic acid + 2 proton + Nicotinamide adenine dinucleotide - reduced | cytosol | - | KC3_RS0104280 or I6L88_RS04405 [WP_002263802.1] | -
PPDMCOR: 2-phenyl-1,3-propanediol monocarbamate:NAD+ oxidoreductase | 2-Phenyl-1,3-propanediol monocarbamate + Nicotinamide adenine dinucleotide <=> 3-Carbamoyl-2-phenylpropionaldehyde + proton + Nicotinamide adenine dinucleotide - reduced | cytosol | - | KC3_RS0100605 or KC3_RS0108070 | -
TCLPOR: trans-3-Chloro-2-propene-1-ol:NAD+ oxidoreductase | Nicotinamide adenine dinucleotide + trans-3-Chloro-2-propene-1-ol <=> proton + Nicotinamide adenine dinucleotide - reduced + trans-3-Chloroallyl aldehyde | cytosol | - | KC3_RS0100605 or KC3_RS0108070 | -
TIMNPOR: 6-thioinosine 5-monophosphate:NAD+ oxidoreductase | 6-Thioinosine 5-monophosphate + Water + Nicotinamide adenine dinucleotide <=> 6-Thioxanthine 5-monophosphate + proton + Nicotinamide adenine dinucleotide - reduced | cytosol | - | WP_019320815.1 | -
VMCNPT: ATP:viomycin O-phosphotransferase | ATP + Viomycin <=> ADP + proton + O-Phosphoviomycin | cytosol | - | I6L88_RS02015 [WP_002262954.1] or KC3_RS0107025 | -

Genes: KC3_RS0108070, KC3_RS0100605, KC3_RS0104280, I6L88_RS04405, KC3_RS0107995, KC3_RS0104555, WP_002262290.1, KC3_RS0102450, KC3_RS0105330, KC3_RS0100180, purF, WP_002265175.1, KC3_RS0100480, WP_002268374.1, WP_019320815.1, I6L88_RS02015, KC3_RS0107025